Alternate Carbon Metabolism in an organism or community that the file does not name
Subsystem of GCF_964250005.1 (pascalaldo/bigg_models_data), a genome-scale metabolic model of an organism or community that the file does not name. It holds 79 reactions and 116 genes.
The model file names no subsystems; reactions are grouped by the subsystem or pathway that their identifiers have in BiGG, VMH, KEGG or MetaCyc, so a group may be only a fragment of its pathway.

reaction | equation | compartment | EC | gene rule | PMID
1,3-propanediol dehydrogenase | 3-Hydroxypropanal + H+ + Nicotinamide adenine dinucleotide phosphate - reduced <=> 1,3-Propanediol + Nicotinamide adenine dinucleotide phosphate | cytosol | - | CLOINNGCF_964250005_09820 | -
Arbutin 6-phosphate glucohydrolase | Arbutin 6-phosphate + H2O => D-Glucose 6-phosphate + Hydroquinone | cytosol | 3.2.1.86 | CLOINNGCF_964250005_03820 or CLOINNGCF_964250005_04570 or CLOINNGCF_964250005_05940 or CLOINNGCF_964250005_08460 or CLOINNGCF_964250005_11670 or (CLOINNGCF_964250005_04570 and CLOINNGCF_964250005_05940) | -
Phosphoglucomutase | D-Glucose 1-phosphate <=> D-Glucose 6-phosphate | cytosol | 5.4.2.2, 5.4.2.5, 5.4.2.8 | CLOINNGCF_964250005_02135 or CLOINNGCF_964250005_04540 or CLOINNGCF_964250005_06865 or CLOINNGCF_964250005_13195 | -
Acetyl-CoA:acetoacetyl-CoA transferase | Acetoacetate + Acetyl-CoA => Acetoacetyl-CoA + Acetate | cytosol | 2.8.3.8, 2.8.3.9 | CLOINNGCF_964250005_13065 | -
Adenosine hydrolase | Adenosine + H2O => Adenine + D-Ribose | cytosol | 3.2.2.1, 3.2.2.7, 3.2.2.8 | CLOINNGCF_964250005_17790 | -
Ribokinase | ATP + D-Ribose => ADP + H+ + Alpha-D-Ribose 5-phosphate | cytosol | 2.7.1.15 | CLOINNGCF_964250005_01945 or CLOINNGCF_964250005_09640 or CLOINNGCF_964250005_17795 | -
Phosphopentomutase | Alpha-D-Ribose 1-phosphate <=> Alpha-D-Ribose 5-phosphate | cytosol | 5.4.2.2, 5.4.2.7 | CLOINNGCF_964250005_18885 | -
Ribose 5-phosphate phosphatase | H2O + Alpha-D-Ribose 5-phosphate => Phosphate + D-Ribose | cytosol | - | CLOINNGCF_964250005_02135 or CLOINNGCF_964250005_02245 or CLOINNGCF_964250005_11145 or CLOINNGCF_964250005_11475 or CLOINNGCF_964250005_12245 | -
Alcohol dehydrogenase (butanol) | Butanol + Nicotinamide adenine dinucleotide <=> Butanal + H+ + Nicotinamide adenine dinucleotide - reduced | cytosol | 1.1.1.- | - | -
Allantoate amidohydrolase | Allantoate + 2 H2O + 2 H+ => CO2 + 2 Ammonium + (-)-Ureidoglycolate | cytosol | 3.5.3.9 | CLOINNGCF_964250005_19340 | -
N-acetylmannosamine 6-phosphate epimerase | N-Acetyl-D-mannosamine 6-phosphate <=> N-Acetyl-D-glucosamine 6-phosphate | cytosol | 5.1.3.9 | CLOINNGCF_964250005_04985 or CLOINNGCF_964250005_05635 | -
N-acetylglucosamine-6-phosphate deacetylase | N-Acetyl-D-glucosamine 6-phosphate + H2O => Acetate + D-Glucosamine 6-phosphate | cytosol | 3.5.1.25 | CLOINNGCF_964250005_02820 or CLOINNGCF_964250005_07155 or CLOINNGCF_964250005_12280 | -
Glucosamine-6-phosphate deaminase | D-Glucosamine 6-phosphate + H2O => D-Fructose 6-phosphate + Ammonium | cytosol | 3.5.99.6 | CLOINNGCF_964250005_03230 or CLOINNGCF_964250005_12260 or CLOINNGCF_964250005_17840 | -
D-fructose 6-phosphate phosphatase | D-Fructose 6-phosphate + H2O => D-Fructose + Phosphate | cytosol | - | CLOINNGCF_964250005_02135 or CLOINNGCF_964250005_02245 or CLOINNGCF_964250005_05200 or CLOINNGCF_964250005_11145 or CLOINNGCF_964250005_11475 or CLOINNGCF_964250005_12245 | -
Hexokinase (D-fructose:ATP) | ATP + D-Fructose => ADP + D-Fructose 6-phosphate + H+ | cytosol | 2.7.1.1, 2.7.1.4 | CLOINNGCF_964250005_18355 | -
Mannitol-1-phosphate 5-dehydrogenase | D-Mannitol 1-phosphate + Nicotinamide adenine dinucleotide <=> D-Fructose 6-phosphate + H+ + Nicotinamide adenine dinucleotide - reduced | cytosol | 1.1.1.17 | CLOINNGCF_964250005_08935 or CLOINNGCF_964250005_09955 or CLOINNGCF_964250005_09960 or CLOINNGCF_964250005_10090 | -
Mannose-6-phosphate isomerase | D-Mannose 6-phosphate <=> D-Fructose 6-phosphate | cytosol | 5.3.1.8 | CLOINNGCF_964250005_08915 or CLOINNGCF_964250005_14140 or CLOINNGCF_964250005_14295 or CLOINNGCF_964250005_20545 | -
Sorbitol-6-phosphate dehydrogenase | Nicotinamide adenine dinucleotide + D-Sorbitol 6-phosphate <=> D-Fructose 6-phosphate + H+ + Nicotinamide adenine dinucleotide - reduced | cytosol | 1.1.1.140 | CLOINNGCF_964250005_09245 | -
L-ascorbate 6-phosphate lactonase | L-ascorbate-6-phosphate + H2O => 3-keto-L-gulonate-6-phosphate + H+ | cytosol | 3.1.1.- | CLOINNGCF_964250005_10420 | -
3-keto-L-gulonate 6-phosphate decarboxylase | 3-keto-L-gulonate-6-phosphate + H+ => CO2 + L-Xylulose 5-phosphate | cytosol | 4.1.1.85 | - | -
L-xylulose 5-phosphate 3-epimerase | L-Xylulose 5-phosphate => L-Ribulose 5-phosphate | cytosol | 5.-.-.-, 5.1.3.22 | CLOINNGCF_964250005_10390 | -
L-ribulose-phosphate 4-epimerase | L-Ribulose 5-phosphate <=> D-Xylulose 5-phosphate | cytosol | 5.1.3.4 | CLOINNGCF_964250005_04605 or CLOINNGCF_964250005_05330 or CLOINNGCF_964250005_10395 | -
6-phospho-beta-glucosidase | 6-Phospho-beta-D-glucosyl-(1,4)-D-glucose + H2O => D-Glucose 6-phosphate + D-Glucose | cytosol | - | CLOINNGCF_964250005_03820 or CLOINNGCF_964250005_04570 or CLOINNGCF_964250005_05940 or CLOINNGCF_964250005_11670 | -
3,5-cyclic-nucleotide phosphodiesterase | Cyclic diguanosine monophosphate + H2O => 5-Phosphoguanylyl(3->5)guanosine + H+ | cytosol | - | CLOINNGCF_964250005_05290 or CLOINNGCF_964250005_06270 or CLOINNGCF_964250005_06500 or CLOINNGCF_964250005_08080 or CLOINNGCF_964250005_10935 or CLOINNGCF_964250005_13155 or CLOINNGCF_964250005_14465 or CLOINNGCF_964250005_14470 or CLOINNGCF_964250005_20815 | -
Cytidine hydrolase | Cytidine + H2O => Cytosine + D-Ribose | cytosol | 3.2.2.3, 3.2.2.8 | CLOINNGCF_964250005_17790 | -
Diacetylchitobiose-6-phosphate hydrolase | Diacetylchitobiose-6-phosphate + H2O => N-Acetyl-D-glucosamine 6-phosphate + N-Acetyl-D-glucosamine | cytosol | - | CLOINNGCF_964250005_21785 | -
Deoxyribokinase | ATP + Deoxyribose => 2-Deoxy-D-ribose 5-phosphate + ADP + H+ | cytosol | 2.7.1.15 | CLOINNGCF_964250005_09640 | -
Deoxyribose-phosphate aldolase | 2-Deoxy-D-ribose 5-phosphate => Acetaldehyde + Glyceraldehyde 3-phosphate | cytosol | 4.1.2.4 | CLOINNGCF_964250005_14250 or CLOINNGCF_964250005_14410 | -
Aldehyde dehydrogenase (acetaldehyde, NAD) | Acetaldehyde + H2O + Nicotinamide adenine dinucleotide => Acetate + 2 H+ + Nicotinamide adenine dinucleotide - reduced | cytosol | 1.2.1.3, 1.2.1.5 | CLOINNGCF_964250005_13555 | -
Aldehyde dehydrogenase (acetaldehyde, NADP) | Acetaldehyde + H2O + Nicotinamide adenine dinucleotide phosphate => Acetate + 2 H+ + Nicotinamide adenine dinucleotide phosphate - reduced | cytosol | 1.2.1.-, 1.2.1.4, 1.2.1.5 | CLOINNGCF_964250005_09820 | -
Glyceraldehyde-3-phosphate phosphatase | Glyceraldehyde 3-phosphate + H2O => D-Glyceraldehyde + Phosphate | cytosol | - | CLOINNGCF_964250005_02135 | -
Alcohol dehydrogenase (glycerol) | D-Glyceraldehyde + H+ + Nicotinamide adenine dinucleotide - reduced <=> Glycerol + Nicotinamide adenine dinucleotide | cytosol | 1.1.1.21, 1.1.1.72 | CLOINNGCF_964250005_02465 | -
Glycerol dehydrogenase | Glycerol + Nicotinamide adenine dinucleotide => Dihydroxyacetone + H+ + Nicotinamide adenine dinucleotide - reduced | cytosol | 1.1.1.6 | CLOINNGCF_964250005_07920 | -
Dihydroxyacetone phosphotransferase | Dihydroxyacetone + Phosphoenolpyruvate => Dihydroxyacetone phosphate + Pyruvate | cytosol | 2.7.1.121 | CLOINNGCF_964250005_02930 or (CLOINNGCF_964250005_02480 and CLOINNGCF_964250005_02925) or (CLOINNGCF_964250005_04855 and CLOINNGCF_964250005_08865 and CLOINNGCF_964250005_15485) | -
Alkaline phosphatase | Dihydroxyacetone phosphate + H2O => Dihydroxyacetone + Phosphate | cytosol | 3.1.3.1, 3.1.3.2 | CLOINNGCF_964250005_02135 | -
L-fuculose 1-phosphate aldolase | L-Fuculose 1-phosphate <=> Dihydroxyacetone phosphate + L-Lactaldehyde | cytosol | 4.1.2.17 | CLOINNGCF_964250005_02490 or CLOINNGCF_964250005_06995 or CLOINNGCF_964250005_15575 | -
Glycerol-3-phosphate dehydrogenase (NADP) | Glycerol 3-phosphate + Nicotinamide adenine dinucleotide phosphate <=> Dihydroxyacetone phosphate + H+ + Nicotinamide adenine dinucleotide phosphate - reduced | cytosol | 1.1.1.94 | CLOINNGCF_964250005_00205 or CLOINNGCF_964250005_15470 | -
Tagatose-bisphosphate aldolase | D-Tagatose 1,6-biphosphate <=> Dihydroxyacetone phosphate + Glyceraldehyde 3-phosphate | cytosol | 4.1.2.40 | CLOINNGCF_964250005_06985 or CLOINNGCF_964250005_09270 or (CLOINNGCF_964250005_09270 and CLOINNGCF_964250005_17520) or (CLOINNGCF_964250005_09270 and CLOINNGCF_964250005_20930) | -
Lactaldehyde dehydrogenase | H2O + L-Lactaldehyde + Nicotinamide adenine dinucleotide => 2 H+ + L-Lactate + Nicotinamide adenine dinucleotide - reduced | cytosol | 1.2.1.22 | CLOINNGCF_964250005_13555 | -
Glycerol kinase | ATP + Glycerol => ADP + Glycerol 3-phosphate + H+ | cytosol | 2.7.1.30 | CLOINNGCF_964250005_01745 | -
Glycerol-3-phosphatase | Glycerol 3-phosphate + H2O => Glycerol + Phosphate | cytosol | 3.1.3.2, 3.1.3.21 | CLOINNGCF_964250005_02245 or CLOINNGCF_964250005_11475 | -
Phosphopentomutase 2 (deoxyribose) | 2-Deoxy-D-ribose 1-phosphate <=> 2-Deoxy-D-ribose 5-phosphate | cytosol | 5.4.2.7 | CLOINNGCF_964250005_18885 | -
D-fructose 1-phosphate phosphatase | D-Fructose 1-phosphate + H2O => D-Fructose + Phosphate | cytosol | - | CLOINNGCF_964250005_02135 or CLOINNGCF_964250005_11145 or CLOINNGCF_964250005_11475 or CLOINNGCF_964250005_12245 | -
Beta-fructofuranosidase | H2O + Sucrose 6-phosphate => D-Fructose + D-Glucose 6-phosphate | cytosol | 3.2.1.26 | CLOINNGCF_964250005_18350 | -
Fructose-1-phosphate kinase | ATP + D-Fructose 1-phosphate => ADP + D-Fructose 1,6-bisphosphate + H+ | cytosol | 2.7.1.56 | CLOINNGCF_964250005_14130 or CLOINNGCF_964250005_18420 | -
Aldose-1-epimerase | Beta D-Galactose => D-Galactose | periplasm | 5.1.3.3 | CLOINNGCF_964250005_14040 | -
A-galactosidase (melibiose) | H2O + Melibiose => D-Galactose + D-Glucose | cytosol | 3.2.1.22 | CLOINNGCF_964250005_07170 | -
Galactokinase | ATP + D-Galactose <=> ADP + Alpha-D-Galactose 1-phosphate + H+ | cytosol | 2.7.1.6 | CLOINNGCF_964250005_14045 | -
Galactitol-1-phosphate dehydrogenase | Galactitol 1-phosphate + Nicotinamide adenine dinucleotide <=> H+ + Nicotinamide adenine dinucleotide - reduced + D-Tagatose 6-phosphate | cytosol | 1.1.1.251 | CLOINNGCF_964250005_04400 or CLOINNGCF_964250005_04635 or CLOINNGCF_964250005_13255 | -
Phosphofructokinase | ATP + D-Tagatose 6-phosphate => ADP + H+ + D-Tagatose 1,6-biphosphate | cytosol | 2.7.1.11, 2.7.1.144, 2.7.1.56 | CLOINNGCF_964250005_11345 or CLOINNGCF_964250005_18420 or CLOINNGCF_964250005_20930 | -
Phosphogluconate phosphatase | 6-Phospho-D-gluconate + H2O => D-Gluconate + Phosphate | cytosol | - | CLOINNGCF_964250005_02135 | -
5-keto-D-gluconate 5-reductase | D-Gluconate + Nicotinamide adenine dinucleotide <=> 5-Dehydro-D-gluconate + H+ + Nicotinamide adenine dinucleotide - reduced | cytosol | - | CLOINNGCF_964250005_05175 | -
Hydroxypyruvate reductase (NADH) | H+ + Hydroxypyruvate + Nicotinamide adenine dinucleotide - reduced => (R)-Glycerate + Nicotinamide adenine dinucleotide | cytosol | 1.1.1.26, 1.1.1.29, 1.1.1.81 | CLOINNGCF_964250005_10005 or CLOINNGCF_964250005_10015 | -
Ketoinositol reductase | 2-Inosose + H+ + Nicotinamide adenine dinucleotide phosphate - reduced => Myo-Inositol + Nicotinamide adenine dinucleotide phosphate | cytosol | - | CLOINNGCF_964250005_05140 or CLOINNGCF_964250005_18995 | -
2-O-alpha-mannosyl-6-phosphate-D-glycerate hydrolase | H2O + 2(alpha-D-Mannosyl-6-phosphate)-D-glycerate => (R)-Glycerate + D-Mannose 6-phosphate | cytosol | 3.2.1.170 | CLOINNGCF_964250005_12935 | -
Mannose 6-phosphate phosphatase | H2O + D-Mannose 6-phosphate => D-Mannose + Phosphate | cytosol | - | CLOINNGCF_964250005_02135 or CLOINNGCF_964250005_02245 or CLOINNGCF_964250005_05200 or CLOINNGCF_964250005_11475 or CLOINNGCF_964250005_12245 | -
Hexokinase (D-mannose:ATP) | ATP + D-Mannose => ADP + H+ + D-Mannose 6-phosphate | cytosol | 2.7.1.1, 2.7.1.7 | CLOINNGCF_964250005_05120 | -
Phosphomannomutase | D-Mannose 1-phosphate <=> D-Mannose 6-phosphate | cytosol | 5.4.2.8 | CLOINNGCF_964250005_15480 | -
2-Oxobutanoate formate lyase | 2-Oxobutanoate + Coenzyme A => Formate + Propanoyl-CoA | cytosol | 2.3.1.54 | CLOINNGCF_964250005_09475 or CLOINNGCF_964250005_14605 or (CLOINNGCF_964250005_03885 and CLOINNGCF_964250005_05510) or (CLOINNGCF_964250005_05630 and CLOINNGCF_964250005_14600) or (CLOINNGCF_964250005_17490 and CLOINNGCF_964250005_17495) | -
Phosphate acetyltransferase | Phosphate + Propanoyl-CoA => Coenzyme A + Propanoyl phosphate | cytosol | 2.3.1.222, 2.3.1.8 | CLOINNGCF_964250005_01930 | -
Propionate kinase | ADP + Propanoyl phosphate <=> ATP + Propionate (n-C3:0) | cytosol | 2.7.2.15 | CLOINNGCF_964250005_12760 | -
Phosphoglycolate phosphatase | 2-Phosphoglycolate + H2O => Glycolate + Phosphate | cytosol | 3.1.3.18 | CLOINNGCF_964250005_04725 or CLOINNGCF_964250005_05130 or CLOINNGCF_964250005_15345 or CLOINNGCF_964250005_15795 | -
Glycolate oxidase | 2-Demethylmenaquinone 8 + Glycolate => 2-Demethylmenaquinol 8 + Glyoxylate | cytosol | - | - | -
Sucrose hydrolyzing enzyme | H2O + Sucrose => D-Fructose + D-Glucose | cytosol | 2.4.1.10, 2.4.1.4, 2.4.1.9, 3.2.1.10, 3.2.1.20, 3.2.1.26, 3.2.1.48 | CLOINNGCF_964250005_18350 | -
Trehalose-6-phosphate hydrolase | H2O + Alpha,alpha'-Trehalose 6-phosphate => D-Glucose 6-phosphate + D-Glucose | cytosol | 3.2.1.122, 3.2.1.93 | CLOINNGCF_964250005_03555 | -
Alpha,alpha-trehalase (periplasm) | H2O + Trehalose => 2 D-Glucose | periplasm | 3.2.1.28 | - | -
UDPglucose 4-epimerase | UDPglucose <=> UDPgalactose | cytosol | 5.1.3.2 | CLOINNGCF_964250005_15655 or CLOINNGCF_964250005_20045 or CLOINNGCF_964250005_20145 or CLOINNGCF_964250005_20335 | -
Uridine hydrolase | H2O + Uridine => D-Ribose + Uracil | cytosol | 3.2.2.3 | CLOINNGCF_964250005_17790 | -
Xylose isomerase | D-Xylose <=> D-Xylulose | cytosol | 5.3.1.5 | - | -
Xylulokinase | ATP + D-Xylulose => ADP + H+ + D-Xylulose 5-phosphate | cytosol | 2.7.1.17 | CLOINNGCF_964250005_04410 | -
Amylomaltase (maltotriose) | Maltose + Maltotriose => D-Glucose + Maltotetraose | cytosol | 2.4.1.25 | CLOINNGCF_964250005_11870 | -
Amylomaltase (maltotetraose) | Maltose + Maltotetraose => D-Glucose + Maltopentaose | cytosol | 2.4.1.25 | CLOINNGCF_964250005_11870 | -
Amylomaltase (maltopentaose) | Maltose + Maltopentaose => D-Glucose + Maltohexaose | cytosol | 2.4.1.25 | CLOINNGCF_964250005_11870 | -
Amylomaltase (maltohexaose) | Maltose + Maltohexaose => D-Glucose + Maltoheptaose | cytosol | 2.4.1.25 | CLOINNGCF_964250005_11870 | -
Maltodextrin phosphorylase (maltoheptaose) | Maltoheptaose + Phosphate <=> D-Glucose 1-phosphate + Maltohexaose | cytosol | 2.4.1.1 | CLOINNGCF_964250005_11875 | -
Maltodextrin phosphorylase (maltopentaose) | Maltopentaose + Phosphate <=> D-Glucose 1-phosphate + Maltotetraose | cytosol | 2.4.1.1 | CLOINNGCF_964250005_11875 | -
Maltodextrin phosphorylase (maltohexaose) | Maltohexaose + Phosphate <=> D-Glucose 1-phosphate + Maltopentaose | cytosol | 2.4.1.1 | CLOINNGCF_964250005_11875 | -
Maltodextrin glucosidase (maltotetraose) | H2O + Maltotetraose => D-Glucose + Maltotriose | cytosol | - | - | -
Maltodextrin glucosidase (maltotriose) | H2O + Maltotriose => D-Glucose + Maltose | cytosol | 3.2.1.20 | - | -

Genes: CLOINNGCF_964250005_09820, CLOINNGCF_964250005_05175, CLOINNGCF_964250005_03820, CLOINNGCF_964250005_04570, CLOINNGCF_964250005_05940, CLOINNGCF_964250005_08460, CLOINNGCF_964250005_11670, CLOINNGCF_964250005_13065, CLOINNGCF_964250005_17790, CLOINNGCF_964250005_02820, CLOINNGCF_964250005_07155, CLOINNGCF_964250005_12280, CLOINNGCF_964250005_02465, CLOINNGCF_964250005_13555, CLOINNGCF_964250005_02135, CLOINNGCF_964250005_19340, CLOINNGCF_964250005_11870, CLOINNGCF_964250005_04985, CLOINNGCF_964250005_05635, CLOINNGCF_964250005_10420, CLOINNGCF_964250005_05290, CLOINNGCF_964250005_06270, CLOINNGCF_964250005_06500, CLOINNGCF_964250005_08080, CLOINNGCF_964250005_10935, CLOINNGCF_964250005_13155, CLOINNGCF_964250005_14465, CLOINNGCF_964250005_14470, CLOINNGCF_964250005_20815, CLOINNGCF_964250005_21785, CLOINNGCF_964250005_02930, CLOINNGCF_964250005_02480, CLOINNGCF_964250005_02925, CLOINNGCF_964250005_04855, CLOINNGCF_964250005_08865, CLOINNGCF_964250005_15485, CLOINNGCF_964250005_09640, CLOINNGCF_964250005_14250, CLOINNGCF_964250005_14410, CLOINNGCF_964250005_11145, CLOINNGCF_964250005_11475, CLOINNGCF_964250005_12245, CLOINNGCF_964250005_02245, CLOINNGCF_964250005_05200, CLOINNGCF_964250005_02490, CLOINNGCF_964250005_06995, CLOINNGCF_964250005_15575, CLOINNGCF_964250005_18350, CLOINNGCF_964250005_14130, CLOINNGCF_964250005_18420, CLOINNGCF_964250005_00205, CLOINNGCF_964250005_15470, CLOINNGCF_964250005_03230, CLOINNGCF_964250005_12260, CLOINNGCF_964250005_17840, CLOINNGCF_964250005_14045, CLOINNGCF_964250005_14040, CLOINNGCF_964250005_07170, CLOINNGCF_964250005_04400, CLOINNGCF_964250005_04635, CLOINNGCF_964250005_13255, CLOINNGCF_964250005_07920, CLOINNGCF_964250005_01745, CLOINNGCF_964250005_05120, CLOINNGCF_964250005_18355, CLOINNGCF_964250005_10005, CLOINNGCF_964250005_10015, CLOINNGCF_964250005_05140, CLOINNGCF_964250005_18995, CLOINNGCF_964250005_08935, CLOINNGCF_964250005_09955, CLOINNGCF_964250005_09960, CLOINNGCF_964250005_10090, CLOINNGCF_964250005_08915, CLOINNGCF_964250005_14140, CLOINNGCF_964250005_14295, CLOINNGCF_964250005_20545, CLOINNGCF_964250005_12935, CLOINNGCF_964250005_11875, CLOINNGCF_964250005_09475, CLOINNGCF_964250005_14605, CLOINNGCF_964250005_03885, CLOINNGCF_964250005_05510, CLOINNGCF_964250005_05630, CLOINNGCF_964250005_14600, CLOINNGCF_964250005_17490, CLOINNGCF_964250005_17495, CLOINNGCF_964250005_11345, CLOINNGCF_964250005_20930, CLOINNGCF_964250005_04725, CLOINNGCF_964250005_05130, CLOINNGCF_964250005_15345, CLOINNGCF_964250005_15795, CLOINNGCF_964250005_04540, CLOINNGCF_964250005_06865, CLOINNGCF_964250005_13195, CLOINNGCF_964250005_15480, CLOINNGCF_964250005_12760, CLOINNGCF_964250005_18885, CLOINNGCF_964250005_01930, CLOINNGCF_964250005_01945, CLOINNGCF_964250005_17795, CLOINNGCF_964250005_04605, CLOINNGCF_964250005_05330, CLOINNGCF_964250005_10395, CLOINNGCF_964250005_09245, CLOINNGCF_964250005_06985, CLOINNGCF_964250005_09270, CLOINNGCF_964250005_17520, CLOINNGCF_964250005_03555, CLOINNGCF_964250005_15655, CLOINNGCF_964250005_20045, CLOINNGCF_964250005_20145, CLOINNGCF_964250005_20335, CLOINNGCF_964250005_10390, CLOINNGCF_964250005_04410